Methionine Metabolism in Corynebacterium ihumii GD7
Subsystem of EMBL GEMs Corynebacterium ihumii GD7, a genome-scale metabolic model of Corynebacterium ihumii GD7. It holds 14 reactions and 12 genes.
The model file names no subsystems; reactions are grouped by the subsystem or pathway that their identifiers have in BiGG, VMH, KEGG or MetaCyc, so a group may be only a fragment of its pathway.

1. Homoserine O trans acetylase (HSERTA), EC 2.3.1.31
   Acetyl-CoA + L-Homoserine <=> CoA + O Acetyl L homoserine  (cytosol)
   Genes: WP_034997383.1

2. Metb1 (METB1), EC 2.5.1.48
   L-Cysteine + O Acetyl L homoserine => Acetate + L-Cystathionine + H+  (cytosol)

3. Cystathionine b-lyase (CYSTL), EC 4.4.1.8
   L-Cystathionine + H2O => L-Homocysteine + Ammonium + Pyruvate  (cytosol)
   Genes: WP_034997384.1 or WP_034999146.1

4. Homocysteine S-methyltransferase (HCYSMT), EC 2.1.1.10
   S-Adenosyl-L-methionine + L-Homocysteine => S-Adenosyl-L-homocysteine + H+ + L-Methionine  (cytosol)
   Genes: WP_034997100.1

5. S-adenosylhomocysteine nucleosidase (AHCYSNS), EC 3.2.2.9
   S-Adenosyl-L-homocysteine + H2O => Adenine + S-Ribosyl-L-homocysteine  (cytosol)
   Genes: WP_035000184.1

6. S-ribosylhomocysteine cleavage enzyme (RHCCE), EC 4.4.1.21
   S-Ribosyl-L-homocysteine => 4,5-dihydroxy-2,3-pentanedione + L-Homocysteine  (cytosol)
   Genes: WP_034999586.1

7. 4,5-dihydroxy-2,3-pentanedione cyclization (spontaneous) (DHPTDCs)
   4,5-dihydroxy-2,3-pentanedione => H2O + 4-hydroxy-5-methyl-3(2H)-furanone  (cytosol)
   Genes: none (spontaneous)

8. Methionine synthase (METS), EC 2.1.1.13
   5-Methyltetrahydrofolate + L-Homocysteine => H+ + L-Methionine + 5,6,7,8-Tetrahydrofolate  (cytosol)
   Genes: WP_034996741.1

9. Methionine adenosyltransferase (METAT), EC 2.5.1.6
   ATP + H2O + L-Methionine => S-Adenosyl-L-methionine + Phosphate + Diphosphate  (cytosol)
   Genes: WP_034998877.1

10. Methionine oxidation (spontaneous) (METOX1s)
   Hydrogen peroxide + L-Methionine => H2O + L-Methionine Sulfoxide  (cytosol)
   Genes: none (spontaneous)

11. L-methionine-S-oxide reductase (METSOXR1), EC 1.8.4.14
   L-Methionine Sulfoxide + Reduced thioredoxin => H2O + L-Methionine + Oxidized thioredoxin  (cytosol)
   Genes: (WP_034996507.1 and WP_035000269.1) or (WP_034996669.1 and WP_035000269.1)

12. Methionine oxidation 2 (spontaneous) (METOX2s)
   Hydrogen peroxide + L-Methionine => H2O + L-methionine-R-sulfoxide  (cytosol)
   Genes: none (spontaneous)

13. L-methionine-R-sulfoxide reductase (METSOXR2), EC 1.8.4.14
   L-methionine-R-sulfoxide + Reduced thioredoxin => H2O + L-Methionine + Oxidized thioredoxin  (cytosol)
   Genes: WP_034998800.1

14. METS (METS_1), EC 2.1.1.13
   5-Methyltetrahydrofolate + L-Homocysteine => L-Methionine + 5,6,7,8-Tetrahydrofolate  (cytosol)
   Genes: WP_034996741.1

Genes: WP_035000184.1, WP_034997384.1, WP_034999146.1, WP_034997100.1, WP_034997383.1, WP_034998877.1, WP_034996741.1, WP_034996507.1, WP_035000269.1, WP_034996669.1, WP_034998800.1, WP_034999586.1